One subsystem of yeast801 (daiki-ida/FastKnock), a genome-scale metabolic model of Saccharomyces cerevisiae S288C: 18 reactions and 11 genes.

1. aldehyde dehydrogenase (acetaldehyde, NADP), EC 1.2.1.4
   acetaldehyde + H2O + NADP(+) → acetate + 2 H+ + NADPH  (cytoplasm)
   Genes: ALD6
   Evidence: PMID 15256563

2. aldehyde dehydrogenase (acetylaldehyde, NAD), EC 1.2.1.5
   acetaldehyde + H2O + NAD → acetate + 2 H+ + NADH  (mitochondrion)
   Genes: ALD4
   Evidence: PMID 15256563

3. aldehyde dehydrogenase (acetylaldehyde, NADP), EC 1.2.1.5
   acetaldehyde + H2O + NADP(+) → acetate + 2 H+ + NADPH  (mitochondrion)
   Genes: ALD5 or ALD4
   Evidence: PMID 15256563

4. aldehyde dehydrogenase (indole-3-acetaldehyde, NAD), EC 1.2.1.5
   H2O + indol-3-ylacetaldehyde + NAD → 2 H+ + indole-3-acetate + NADH  (mitochondrion)
   Genes: ALD4

5. aldehyde dehydrogenase (indole-3-acetaldehyde, NADP), EC 1.2.1.4
   H2O + indol-3-ylacetaldehyde + NADP(+) → 2 H+ + indole-3-acetate + NADPH  (cytoplasm)
   Genes: ALD6

6. aldehyde dehydrogenase (indole-3-acetaldehyde, NADP), EC 1.2.1.5
   H2O + indol-3-ylacetaldehyde + NADP(+) → 2 H+ + indole-3-acetate + NADPH  (mitochondrion)
   Genes: ALD5 or ALD4
   Evidence: PMID 9675847

7. aldehyde dehydrogenase (phenylacetaldehyde, NAD), EC 1.2.1.3
   H2O + NAD + phenylacetaldehyde → 2 H+ + NADH + phenylacetic acid  (cytoplasm)
   Genes: ALD3 or ALD2
   Evidence: PMID 8801420

8. Aminobutyraldehyde dehydrogenase, EC 1.2.1.5
   4-aminobutanal + H2O + NAD → gamma-aminobutyrate + 2 H+ + NADH  (mitochondrion)
   Genes: ALD4

9. poylamine oxidase, EC 1.5.3.17
   H2O + N(1)-acetylspermine + oxygen → 3-aminopropanal + hydrogen peroxide + N(1)-acetylspermidine  (cytoplasm)
   Genes: FMS1
   Evidence: PMID 12670477

10. aldehyde dehydrogenase (3-aminopropanal, NAD), EC 1.2.1.3
   3-aminopropanal + H2O + NAD → beta-alanine + 2 H+ + NADH  (cytoplasm)
   Genes: ALD3 or ALD2
   Evidence: PMID 12586697

11. pantothenate synthase, EC 6.3.2.1
   (R)-pantoate + ATP + beta-alanine → (R)-pantothenate + AMP + diphosphate + H+  (cytoplasm)
   Genes: PAN6

12. polyamine oxidase, EC 1.5.3.17
   H2O + N(1)-acetylspermidine + oxygen → 3-aminopropanal + hydrogen peroxide + N-acetylputrescine  (cytoplasm)
   Genes: FMS1
   Evidence: PMID 12670477

13. spermidine synthase, EC 2.5.1.16
   putrescine + S-adenosylmethioninamine → 5'-S-methyl-5'-thioadenosine + H+ + spermidine  (cytoplasm)
   Genes: SPE3

14. spermine synthase, EC 2.5.1.22
   S-adenosylmethioninamine + spermidine → 5'-S-methyl-5'-thioadenosine + H+ + spermine  (cytoplasm)
   Genes: SPE4

15. poylamine oxidase, EC 1.5.3.17
   H2O + oxygen + spermine → 3-aminopropanal + hydrogen peroxide + spermidine  (cytoplasm)
   Genes: FMS1
   Evidence: PMID 12670477

16. acetaldehyde dehydrogenase, EC 1.2.1.3
   acetaldehyde + H2O + NAD → acetate + H+ + NADH  (cytoplasm)
   Genes: ALD2 or ALD4 or ALD5

17. 4-aminobutyrate transaminase, EC 2.6.1.19
   2-oxoglutarate + gamma-aminobutyrate → L-glutamate + succinic semialdehyde  (cytoplasm)
   Genes: UGA1
   Evidence: PMID 10590462

18. glutamate decarboxylase, EC 4.1.1.15
   H+ + L-glutamate → carbon dioxide + gamma-aminobutyrate  (cytoplasm)
   Genes: GAD1
   Evidence: PMID 11031268

Genes: UGA1, ALD3, ALD2, ALD6, ALD4, ALD5, GAD1, PAN6, FMS1, SPE3, SPE4

Subsystem: beta-Alanine metabolism